Primary bile acid biosynthesis in [Ruminococcus] sp. 2789STDY5608817 / [Eubacterium] sp. 2789STDY5834872 (metagenomic species pangenome msp_0655)
Subsystem of Gut microbiome atlas model msp_0655, a genome-scale metabolic model of [Ruminococcus] sp. 2789STDY5608817 / [Eubacterium] sp. 2789STDY5834872 (metagenomic species pangenome msp_0655). It holds 10 reactions.
The model file names no subsystems; reactions are grouped by the subsystem or pathway that their identifiers have in BiGG, VMH, KEGG or MetaCyc, so a group may be only a fragment of its pathway.

- H2O + Taurocholate <-> Taurine + Cholate in the cytosol. Taurocholate amidohydrolase (EC 3.5.1.24), no gene assigned.
- H2O + Taurochenodeoxycholate <-> Taurine + Chenodiol in the cytosol. chenodeoxycholoyltaurine amidohydrolase (EC 3.5.1.24, 3.5.1.74), no gene assigned.
- ATP + CoA + H+ + Chenodiol -> PPi + AMP + Chenodeoxycholoyl-CoA in the cytosol. Chenodeoxycholate:CoA ligase (AMP-forming) (EC 6.2.1.7), no gene assigned.
- H2O + Glycochenodeoxycholate <-> Glycine + Chenodiol in the cytosol. Glycochenodeoxycholate amidohydrolase (EC 3.5.1.24), no gene assigned.
- H2O + Glycocholate <-> Glycine + Cholate in the cytosol. Glycocholate amidohydrolase (EC 3.5.1.24), no gene assigned.
- ATP + CoA + H+ + Cholate -> PPi + AMP + Choloyl-CoA in the cytosol. Cholate:CoA ligase (AMP-forming) (EC 6.2.1.7), no gene assigned.
- NADH + H+ + 7alpha-Hydroxy-5beta-cholestan-3-one -> NAD + 5beta-Cholestane-3alpha,7alpha-diol in the cytosol. 3alpha,7alpha-Dihydroxy-5beta-cholestane:NAD+ oxidoreductase (EC 1.1.1.50, 1.1.1.53), no gene assigned.
- NADPH + H+ + 7alpha-Hydroxy-5beta-cholestan-3-one -> NADP + 5beta-Cholestane-3alpha,7alpha-diol in the cytosol. 3alpha,7alpha-Dihydroxy-5beta-cholestane:NADP+ oxidoreductase (EC 1.1.1.50, 1.1.1.53), no gene assigned.
- NADH + H+ + 7alpha,12alpha-Dihydroxy-5beta-cholestan-3-one -> NAD + 3alpha,7alpha,12alpha-Trihydroxycoprostane in the cytosol. 3alpha,7alpha,12alpha-Trihydroxy-5beta-cholestane:NAD+ (EC 1.1.1.50, 1.1.1.53), no gene assigned.
- NADPH + H+ + 7alpha,12alpha-Dihydroxy-5beta-cholestan-3-one -> NADP + 3alpha,7alpha,12alpha-Trihydroxycoprostane in the cytosol. 3alpha,7alpha,12alpha-Trihydroxy-5beta-cholestane:NADP+ (EC 1.1.1.50, 1.1.1.53), no gene assigned.